# Cardiolipin Biosynthesis CL(a-13:0/i-17:0/i-16:0/18:2(9Z,11Z))[rac] (SMP0453212)

Organism: Homo sapiens
Category: Metabolite Pathway / Metabolic

## Summary
Cardiolipin (CL) is an important component of the inner mitochondrial membrane where it constitutes about 20% of the total lipid composition. It is essential for the optimal function of numerous enzymes that are involved in mitochondrial energy metabolism (Wikipedia). Cardiolipin biosynthesis occurs mainly in the mitochondria, but there also exists an alternative synthesis route for CDP-diacylglycerol that takes place in the endoplasmic reticulum. This second route may supplement this pathway. All membrane-localized enzymes are coloured dark green in the image. First, dihydroxyacetone phosphate (or glycerone phosphate) from glycolysis is used by the cytosolic enzyme glycerol-3-phosphate dehydrogenase [NAD(+)] to synthesize sn-glycerol 3-phosphate. Second, the mitochondrial outer membrane enzyme glycerol-3-phosphate acyltransferase esterifies an acyl-group to the sn-1 position of sn-glycerol 3-phosphate to form 1-acyl-sn-glycerol 3-phosphate (lysophosphatidic acid or LPA). Third, the enzyme 1-acyl-sn-glycerol-3-phosphate acyltransferase converts LPA into phosphatidic acid (PA or 1,2-diacyl-sn-glycerol 3-phosphate) by esterifying an acyl-group to the sn-2 position of the glycerol backbone. PA is then transferred to the inner mitochondrial membrane to continue cardiolipin synthesis. Fourth, magnesium-dependent phosphatidate cytidylyltransferase catalyzes the conversion of PA into CDP-diacylglycerol. Fifth, CDP-diacylglycerol--glycerol-3-phosphate 3-phosphatidyltransferase synthesizes phosphatidylglycerophosphate (PGP). Sixth, phosphatidylglycerophosphatase and protein-tyrosine phosphatase dephosphorylates PGP to form phosphatidylglycerol (PG). Last, cardiolipin synthase catalyzes the synthesis of cardiolipin by transferring a phosphatidyl group from a second CDP-diacylglycerol to PG. It requires a divalent metal cation cofactor.

## Reactions among these elements
1. Dihydroxyacetone phosphate + NADH => Glycerol 3-phosphate + NAD; catalysed by Glycerol-3-phosphate dehydrogenase [NAD(+)], cytoplasmic (GPD1)
2. Anteisotridecanoyl-CoA + Glycerol 3-phosphate => Coenzyme A + LysoPA(a-13:0/0:0); catalysed by Glycerol-3-phosphate acyltransferase (GPAM)
3. LysoPA(a-13:0/0:0) + Isoheptadecanoyl-CoA => PA(a-13:0/i-17:0) + Coenzyme A; catalysed by 1-Acyl-sn-glycerol-3-phosphate acyltransferase epsilon (AGPAT5)
4. Cytidine triphosphate + PA(a-13:0/i-17:0) => Pyrophosphate + CDP-DG(a-13:0/i-17:0); catalysed by Phosphatidate cytidylyltransferase 2 (CDS2)
5. CDP-DG(a-13:0/i-17:0) + Glycerol 3-phosphate => PGP(a-13:0/i-17:0) + Cytidine monophosphate; catalysed by CDP-diacylglycerol--glycerol-3-phosphate 3-phosphatidyltransferase, mitochondrial (PGS1)

## Proteins
Glycerol-3-phosphate dehydrogenase [NAD(+)], cytoplasmic (GPD1, P21695); 1-Acyl-sn-glycerol-3-phosphate acyltransferase epsilon (AGPAT5, Q9NUQ2); Phosphatidate cytidylyltransferase 2 (CDS2, O95674); CDP-diacylglycerol--glycerol-3-phosphate 3-phosphatidyltransferase, mitochondrial (PGS1, Q32NB8); Phosphatidylglycerophosphatase and protein-tyrosine phosphatase 1 (PTPMT1, Q8WUK0); Cardiolipin synthase (CRLS1, Q9UJA2); Glycerol-3-phosphate acyltransferase

## Genes in the diagram
GPAM

## Metabolites
Anteisotridecanoyl-CoA; CDP-DG(a-13:0/i-17:0); CDP-DG(i-16:0/18:2(9Z,11Z)); Coenzyme A; Cytidine monophosphate; Cytidine triphosphate; Dihydroxyacetone phosphate; Glycerol 3-phosphate; Hydrogen Ion; Isoheptadecanoyl-CoA; LysoPA(a-13:0/0:0); NAD; NADH; PA(a-13:0/i-17:0); PG(16:0/16:0); PGP(a-13:0/i-17:0); Phosphate; Pyrophosphate; Water

## References
PMID 16678169, PMID 21173190, PMID 22409430, PMID 16460752, PMID 24549054, PMID 7772607, PMID 14702039, PMID 17974005